A KEGG organism pathway
Organism: Sphingobium sp. EP60837 (Prokaryotes > Bacteria > Alphaproteobacteria > Sphingobium)
Projected from a reference pathway through KEGG orthologs, so not all of it need apply to this organism.

Reaction sequence 1
1) L-Serine => O-Acetyl-L-serine. L-Serine + Acetyl-CoA <=> O-Acetyl-L-serine + CoA (R00586, EC 2.3.1.30). Catalysed by serine O-acetyltransferase: cysE (EP837_00505), EP837_00714.
2) O-Acetyl-L-serine + Hydrogen sulfide => L-Cysteine. O-Acetyl-L-serine + Hydrogen sulfide <=> L-Cysteine + Acetate (R00897, EC 2.5.1.47). Catalysed by cysteine synthase: cysK (EP837_01945), EP837_02168.

Reaction sequence 2
1) Sulfate <=> Adenylyl sulfate. ATP + Sulfate <=> Diphosphate + Adenylyl sulfate (R00529, EC 2.7.7.4). Catalysed by bifunctional enzyme CysN/CysC: EP837_03465; sulfate adenylyltransferase subunit 2: cysD (EP837_03464).
2) Adenylyl sulfate => 3'-Phosphoadenylyl sulfate. ATP + Adenylyl sulfate <=> ADP + 3'-Phosphoadenylyl sulfate (R00509, EC 2.7.1.25). Catalysed by bifunctional enzyme CysN/CysC: EP837_03465.
3) 3'-Phosphoadenylyl sulfate => Sulfite. Thioredoxin + 3'-Phosphoadenylyl sulfate <=> Thioredoxin disulfide + Sulfite + Adenosine 3',5'-bisphosphate (R02021, EC 1.8.4.8). Catalysed by phosphoadenosine phosphosulfate reductase: cysH (EP837_00429).
4) Sulfite <=> Hydrogen sulfide. Hydrogen sulfide + 3 NADP+ + 3 H2O <=> Sulfite + 3 NADPH + 3 H+ (R00858, EC 1.8.1.2). Catalysed by sulfite reductase (NADPH) hemoprotein beta-component: cysI (EP837_00427).

Reaction sequence 3 (genes listed for only part of it)
1) S,S-Dimethyl-beta-propiothetin => 3-(Methylthio)propanoate. Reaction R10333. No gene is listed for this step.
2) 3-(Methylthio)propanoate => 3-(Methylthio)propanoyl-CoA. ATP + 3-(Methylthio)propanoate + CoA <=> AMP + Diphosphate + 3-(Methylthio)propanoyl-CoA (R10820, EC 6.2.1.44). Catalysed by 3-(methylthio)propionyl---CoA ligase: EP837_03196, EP837_04145.
3) 3-(Methylthio)propanoyl-CoA => 3-(Methylthio)acryloyl-CoA. 3-(Methylthio)propanoyl-CoA + Acceptor <=> 3-(Methylthio)acryloyl-CoA + Reduced acceptor (R11130, EC 1.3.99.41). Catalysed by 3-(methylsulfanyl)propanoyl-CoA dehydrogenase: EP837_01052, EP837_02853.
4) 3-(Methylthio)acryloyl-CoA => Methanethiol + Acetaldehyde. Reaction R10936. No gene is listed for this step.

Further reactions
  3'-Phosphoadenylyl sulfate => Adenylyl sulfate. 3'-Phosphoadenylyl sulfate + H2O <=> Adenylyl sulfate + Orthophosphate (R00508, EC 3.1.3.7). Catalysed by 3'(2'), 5'-bisphosphate nucleotidase: cysQ (EP837_03466).
  Sulfite => Sulfate. Sulfite + H2O + 2 Ferricytochrome c <=> Sulfate + 2 Ferrocytochrome c + 2 H+ (R00528, EC 1.8.2.1). Catalysed by sulfite dehydrogenase (cytochrome) subunit A: EP837_03531.
  O-Succinyl-L-homoserine + Hydrogen sulfide => Succinate + L-Homocysteine. O-Succinyl-L-homoserine + Hydrogen sulfide <=> L-Homocysteine + Succinate (R01288, EC 2.5.1.-). Catalysed by O-succinylhomoserine sulfhydrylase: metZ (EP837_02382).
  Hydrogen sulfide => Polysulfide. n Hydrogen sulfide + n Quinone <=> Polysulfide + n Hydroquinone (R10152, EC 1.8.5.4). Catalysed by sulfide:quinone oxidoreductase: EP837_04000.
  Thiosulfate => Sulfite. Thiosulfate + Cyanide ion <=> Sulfite + Thiocyanate (R01931, EC 2.8.1.1). Catalysed by thiosulfate/3-mercaptopyruvate sulfurtransferase: mpsT (EP837_01685).
  L-Homoserine => O-Succinyl-L-homoserine. Succinyl-CoA + L-Homoserine <=> CoA + O-Succinyl-L-homoserine (R01777, EC 2.3.1.46). Catalysed by homoserine O-acetyltransferase/O-succinyltransferase: EP837_01363.

The pathway described above: Sulfur metabolism - Sphingobium sp. EP60837
KEGG pathway sphb00920
Class: Metabolism > Energy metabolism

Modules complete in this genome
  Cysteine biosynthesis, serine => cysteine (M00021)
